UREA CYCLE in an organism or community that the file does not name
Subsystem of reduced_model_S9 (LewisLabUCSD/iCHO3K), a genome-scale metabolic model of an organism or community that the file does not name. It holds 22 reactions and 24 genes.

1. glutamate 5-kinase (m) (GLU5Km), EC 2.7.2.11
   l-glutamate(1-) + atp c10h12n5o13p3 => adp c10h12n5o10p2 + l-glutamate 5-phosphate  (mitochondrion)
   Genes: Aldh18a1

2. glutamate-5-semialdehyde dehydrogenase (m) (G5SDym), EC 1.2.1.41
   H+ + NADPH + l-glutamate 5-phosphate => NADP+ + phosphate + l-glutamate 5-semialdehyde  (mitochondrion)
   Genes: Aldh18a1

3. glycine amidinotransferase (c) (GLYAMDTRc), EC 2.1.4.1
   l-argininium(1+) + glycine <=> ornithine + guanidinoacetate  (cytosol)
   Genes: Gatm

4. guanidinoacetate N-methyltransferase (c) (GACMTRc), EC 2.1.1.2
   s-adenosyl-l-methionine + guanidinoacetate <=> H+ + s-adenosyl-l-homocysteine + creatine cytosol  (cytosol)
   Genes: Gamt

5. ATP Creatine kinase (c) (CKc), EC 2.7.3.2
   atp c10h12n5o13p3 + creatine cytosol <=> H+ + adp c10h12n5o10p2 + phosphocreatine  (cytosol)
   Genes: Ckb or Ckm or LOC118237687

6. Creatine transport to/from mitochondria via diffusion (CREATtmdiffir)
   creatine cytosol [cytosol] => creatine cytosol [mitochondrion]

7. ATP Creatine kinase (CK), EC 2.7.3.2
   atp c10h12n5o13p3 + creatine cytosol <=> H+ + adp c10h12n5o10p2 + phosphocreatine  (mitochondrion)
   Genes: Ckmt2 or Ckmt1b

8. Phosphocreatine transport to/from mitochondria via diffusion (PCREATtmdiffir)
   phosphocreatine [mitochondrion] => phosphocreatine [cytosol]

9. Ornithine Decarboxylase (ORNDC), EC 4.1.1.17
   H+ + ornithine => co2 + putrescine  (cytosol)
   Genes: Odc1

10. GapFill-R01920 (SPMS), EC 2.5.1.16
   s-adenosylmethioninamine + putrescine <=> H+ + 5-methylthioadenosine + spermidine  (cytosol)
   Genes: Srm

11. RE1897 (RE1897C), EC 2.5.1.46
   NAD+ + spermidine <=> H+ + NADH + dehydrospermidine  (cytosol)
   Genes: Dhps

12. dehydrospermidine:N-4-aminobutylidenetransferase (RE1898C)
   dehydrospermidine <=> 1 3 diaminopropane c3h12n2 + 1-pyrrolinium  (cytosol)
   Genes: Dhps

13. RE1899 (RE1899C)
   spermidine + l-lysinium(1+) <=> 1 3 diaminopropane c3h12n2 + deoxyhypusine  (cytosol)

14. 4-Aminobutanal dehydratase (RE0691C), EC 2.6.1.82
   4-aminobutanal <=> h2o + 1-pyrrolinium  (cytosol)

15. spermine synthase (SPRMS), EC 2.5.1.16, 2.5.1.22
   s-adenosylmethioninamine + spermidine => H+ + spermine c10h30n4 + 5-methylthioadenosine  (cytosol)
   Genes: Sms or LOC100769680 or LOC100765797 or LOC100769528

16. HCO3 equilibration reaction, extracellular (HCO3Ee), EC 4.2.1.1
   co2 + h2o <=> H+ + bicarbonate  (extracellular space)
   Genes: LOC100752607 or Ca9 or Ca6

17. HCO3 equilibration reaction, mitochondrial (HCO3Em), EC 4.2.1.1
   h2o + co2 <=> H+ + bicarbonate  (mitochondrion)
   Genes: Ca5a or Ca5b

18. pyrroline-5-carboxylate reductase (P5CRx), EC 1.5.1.2, 1.5.99.8
   2 H+ + NADH + 1-pyrroline-5-carboxylate => NAD+ + l-proline  (cytosol)
   Genes: Pycr2 or Pycr3

19. Sarcosine dehydrogenase (m) (SARDHm)
   FAD + sarcosine c3h7no2 + 5,6,7,8-tetrahydrofolate => glycine + FADH2 + 5,10-methylenetetrahydrofolate  (mitochondrion)
   Genes: Sardh

20. glutamine-pyruvate aminotransferase (r0156), EC 2.6.1.15
   l-glutamine + pyruvate => l-alanine + 2-oxoglutaramate  (cytosol)

21. glutamine-pyruvate aminotransferase (mitochondrial) (r0157), EC 2.6.1.15
   pyruvate + l-glutamine => l-alanine + 2-oxoglutaramate  (mitochondrion)

22. 2-Oxoglutaramate amidohydrolase (mitochondrial) (r0086), EC 3.5.1.111, 3.5.1.3
   h2o + 2-oxoglutaramate => ammonium + 2-oxoglutarate  (mitochondrion)
   Genes: Nit2

Genes: Ckmt2, Ckmt1b, Ckb, Ckm, LOC118237687, Aldh18a1, Gamt, Gatm, LOC100752607, Ca9, Ca6, Ca5a, Ca5b, Odc1, Pycr2, Pycr3, Dhps, Sardh, Srm, Sms, LOC100769680, LOC100765797, LOC100769528, Nit2